One subsystem of Path2Models BMID000000140250, a genome-scale metabolic model of Bacillus anthracis str. Sterne: 3 reactions and 5 genes.
The model assigns no subsystems; reactions are grouped by the KEGG pathway of their KEGG reaction, so a group may be only a fragment of its pathway. Arrows are two-way because the pipeline did not curate directions.

- CoA + acetoacetyl-CoA(4-) <=> 2 acetyl-CoA(4-) in the intracellular. Acetyl-CoA:acetyl-CoA C-acetyltransferase (EC 2.3.1.16, 2.3.1.9), encoded by BAS3418 or BAS3932 or BAS5193.
- acetoacetate + acetyl-CoA(4-) <=> (3S)-3-hydroxy-3-methylglutaryl-CoA(5-) in the intracellular. (S)-3-hydroxy-3-methylglutaryl-CoA acetoacetate-lyase (acetyl-CoA-forming) (EC 4.1.3.4), encoded by BAS2372.
- (R)-3-hydroxybutanoate + NAD(+) <=> H(+) + NADH(2-) + acetoacetate in the intracellular. (R)-3-Hydroxybutanoate:NAD+ oxidoreductase (EC 1.1.1.30), encoded by BAS3941.

Subsystem: Synthesis and degradation of ketone bodies